Alanine, aspartate and glutamate metabolism in Olsenella uli DSM 7084
Subsystem of Olsenella_uli_DSM_7084_SEED_model (Waschina/gapseqEval), a genome-scale metabolic model of Olsenella uli DSM 7084. It holds 10 reactions and 11 genes.
The model file names no subsystems; reactions are grouped by the subsystem or pathway that their identifiers have in BiGG, VMH, KEGG or MetaCyc, so a group may be only a fragment of its pathway.

1. L-Aspartic acid:oxygen oxidoreductase (deaminating) (rxn00262_c0), EC 1.4.3.16, 1.4.3.2
   H2O + O2 + L-Aspartate → NH3 + H2O2 + Oxaloacetate  (cytosol_0)
   Genes: fig|633147.4.peg.1399

2. L-Aspartate:2-oxoglutarate aminotransferase (rxn00260_c0), EC 2.6.1.1
   2-Oxoglutarate + L-Aspartate ⇌ L-Glutamate + Oxaloacetate  (cytosol_0)
   Genes: fig|633147.4.peg.94 or fig|633147.4.peg.848

3. L glutamine D fructose 6 phosphate isomerase deaminating (rxn00555_c0), EC 2.6.1.16
   L-Glutamine + D-fructose-6-phosphate ⇌ L-Glutamate + D-Glucosamine phosphate  (cytosol_0)
   Genes: fig|633147.4.peg.1205

4. L-Glutamate:ammonia ligase (ADP-forming) (rxn00187_c0), EC 6.3.1.2
   ATP + NH3 + L-Glutamate → ADP + Phosphate + L-Glutamine + H+  (cytosol_0)
   Genes: fig|633147.4.peg.1347 or fig|633147.4.peg.1361

5. L-Glutamine amidohydrolase (rxn00189_c0), EC 3.5.1.2, 3.5.1.38, 6.3.5.4
   H2O + L-Glutamine → NH3 + L-Glutamate  (cytosol_0)
   Genes: fig|633147.4.peg.182

6. L-Glutamate:NADP+ oxidoreductase (deaminating) (rxn00184_c0), EC 1.4.1.3, 1.4.1.4
   H2O + NADP + L-Glutamate ⇌ NADPH + NH3 + 2-Oxoglutarate + H+  (cytosol_0)
   Genes: fig|633147.4.peg.789

7. L-aspartate:L-glutamine amido-ligase (AMP-forming) (rxn00416_c0), EC 6.3.5.4
   H2O + L-Glutamine + L-Aspartate + ATP → L-Glutamate + PPi + 2 H+ + AMP + L-Asparagine  (cytosol_0)
   Genes: unknown gene

8. Carbon dioxide ammonia ligase ADP forming carbamate phosphorylating (rxn00113_c0), EC 6.3.4.16, 6.3.4.16-
   H2O + 2 ATP + CO2 + NH3 ⇌ 2 ADP + Phosphate + 3 H+ + Carbamoylphosphate  (cytosol_0)
   Genes: fig|633147.4.peg.1119

9. L-Citrulline:L-aspartate ligase (AMP-forming) (rxn01434_c0), EC 6.3.4.5
   ATP + L-Aspartate + Citrulline ⇌ PPi + AMP + 2 H+ + L-Argininosuccinate  (cytosol_0)
   Genes: fig|633147.4.peg.1786

10. 2 Nomega L argininosuccinate arginine lyase fumarate forming (rxn00802_c0), EC 4.3.2.1
   L-Argininosuccinate ⇌ L-Arginine + Fumarate  (cytosol_0)
   Genes: fig|633147.4.peg.1785

Genes: fig|633147.4.peg.1399, fig|633147.4.peg.1785, fig|633147.4.peg.1205, fig|633147.4.peg.1347, fig|633147.4.peg.1361, fig|633147.4.peg.1119, fig|633147.4.peg.182, fig|633147.4.peg.789, fig|633147.4.peg.94, fig|633147.4.peg.848, fig|633147.4.peg.1786